cyanophycin metabolism in an organism or community that the file does not name
Subsystem of Annotated_Hydrocow_Kbase (AzizBenA/iABA974_SoF1_GEM), a genome-scale metabolic model of an organism or community that the file does not name. It holds 3 reactions and 1 gene.
The model file names no subsystems; reactions are grouped by the subsystem or pathway that their identifiers have in BiGG, VMH, KEGG or MetaCyc, so a group may be only a fragment of its pathway.

1. [c0], EC 6.3.2.29
   ATP + L-Aspartate + [L-4-(L-arginin-2-N-yl)aspartate]3 → ADP + Phosphate + H+ + cyanophycin primer-L-aspartate  (cytosol)
   Genes: Annotated_genome.CDS.3854

2. [c0], EC 6.3.2.30
   ATP + L-Arginine + cyanophycin primer-L-aspartate ⇌ ADP + Phosphate + [L-4-(L-arginin-2-N-yl)aspartic acid]n  (cytosol)
   Genes: Annotated_genome.CDS.3854

3. CphA (ambiguous), EC 6.3.2.29
   ATP + L-Aspartate + [L-4-(L-arginin-2-N-yl)aspartic acid]n ⇌ ADP + Phosphate + Cyanophycin-aspartate  (cytosol)
   Genes: Annotated_genome.CDS.3854